Murein Biosynthesis in Arcobacter butzleri RM4018
Subsystem of EMBL GEMs Arcobacter butzleri RM4018, a genome-scale metabolic model of Arcobacter butzleri RM4018. It holds 4 reactions and 4 genes.
The model file names no subsystems; reactions are grouped by the subsystem or pathway that their identifiers have in BiGG, VMH, KEGG or MetaCyc, so a group may be only a fragment of its pathway.

1. N-Acetylneuraminate pyruvate-lyase (ACNPLYS), EC 2.5.1.56
   N-Acetyl-D-mannosamine + H2O + Phosphoenolpyruvate -> N-Acetylneuraminate + Phosphate  (cytosol)
   Genes: pseI

2. Murein D,D-carboxypeptidase (murein5p4p) (periplasm) (MDDCP4pp), EC 3.4.16.4
   H2O + Two linked disacharide pentapeptide and tetrapeptide murein units (uncrosslinked, middle of chain) -> D-Alanine + Two linked disacharide tetrapeptide murein units (uncrosslinked, middle of chain)  (periplasm)

3. Murein polymerizing transglycosylase (MPTG)
   2 Undecaprenyl-diphospho-N-acetylmuramoyl-(N-acetylglucosamine)-L-ala-D-glu-meso-2,6-diaminopimeloyl-D-ala-D-ala [cytosol] -> 2 H+ [cytosol] + 2 Undecaprenyl diphosphate [cytosol] + Two linked disacharide pentapeptide murein units (uncrosslinked, middle of chain) [periplasm]
   Genes: ABU_RS09500 or ABU_RS09545

4. Murein crosslinking transpeptidase 1A:(A2pm->D-ala) (periplasm) (MCTP1App)
   Two linked disacharide pentapeptide murein units (uncrosslinked, middle of chain) -> D-Alanine + Two disacharide linked murein units, pentapeptide crosslinked tetrapeptide (A2pm->D-ala) (middle of chain)  (periplasm)
   Genes: mrdA

Genes: pseI, mrdA, ABU_RS09500, ABU_RS09545